No description (dengxiao01/model_contorl): Reactions with no subsystem (part 2 of 3)
Organism: Gallus gallus
409 reactions and 277 genes.

153. mnxr167342
   (9Z)-octadecenoyl-CoA + 1-acyl-sn-glycero-3-phospho-(1'-sn-glycerol) <=> 1-acyl-2-(9Z-octadecenoyl)-sn-glycero-3-phospho-(1'-sn-glycerol) + CoA  (generic compartment 1)
   Genes: LCLAT1;AGPAT8;LYCAT;RCJMB04_5b22

154. mnxr167343
   (9Z)-octadecenoyl-CoA + a 1-acyl-sn-glycero-3-phospho-(1D-myo-inositol) <=> a 1-acyl-2-(9Z-octadecenoyl)-sn-glycero-3-phospho-(1D-myo-inositol) + CoA  (generic compartment 1)
   Genes: LCLAT1;AGPAT8;LYCAT;RCJMB04_5b22

155. mnxr168436
   octadecanoyl-CoA + a 1-acyl-sn-glycero-3-phospho-(1D-myo-inositol) <=> a 1-acyl-2-octadecanoyl-sn-glycero-3-phospho-(1D-myo-inositol) + CoA  (generic compartment 1)
   Genes: LCLAT1;AGPAT8;LYCAT;RCJMB04_5b22

156. mnxr167131
   AH2 + an N-acylsphinganine + O2 <=> an N-acylsphing-4-enine + A + 2 H2O  (generic compartment 1)
   Genes: DEGS1;DES1;RCJMB04_22e12

157. mnxr165646, EC 1.14.99.29
   [eIF5A protein]-deoxyhypusine + AH2 + O2 <=> [eIF5A protein]-hypusine + A + H2O  (generic compartment 1)
   Genes: DOHH;RCJMB04_24i7

158. mnxr168984, EC 2.8.1.14
   L-cysteinyl-[protein] + 5-taurinomethyl-2-thiouridine(34) in tRNA + diphosphate + A + AMP <=> S-sulfanyl-L-cysteinyl-[protein] + 5-taurinomethyluridine(34) in tRNA + AH2 + ATP  (generic compartment 1)
   Genes: TRMU;MTU1;RCJMB04_8p20

159. mnxr189428, EC 1.21.99.4
   3,3',5-triiodo-L-thyronine + A + iodide <=> AH2 + L-thyroxine  (generic compartment 1)
   Genes: DIO1 or DIO2

160. mnxr189462, EC 1.14.99.1
   AH2 + (5Z,8Z,11Z,14Z)-eicosatetraenoate + 2 O2 <=> A + prostaglandin H2 + H2O  (generic compartment 1)
   Genes: PTGS2;CEF-147

161. mnxr190297, EC 1.21.99.3
   3,3',5'-triiodo-L-thyronine + A + iodide <=> AH2 + L-thyroxine  (generic compartment 1)
   Genes: DIO3

162. mnxr168998
   NADH + 2 H(+) + 11-cis-retinoate <=> 11-cis-retinal + NAD(+) + H2O  (generic compartment 1)
   Genes: ALDH1A1

163. mnxr171070
   O-(ADP-D-ribosyl)-L-seryl-[protein] + nicotinamide <=> L-seryl-[protein] + NAD(+)  (generic compartment 1)
   Genes: PARP1;ADPRT

164. mnxr165918, EC 2.7.11.1, 2.7.11.11, 2.7.11.12, 2.7.11.13, 2.7.11.17, 2.7.11.21, 2.7.11.22, 2.7.11.24, 2.7.11.25, 2.7.12.1, 2.7.12.2
   O-phospho-L-seryl-[protein] + ADP <=> L-seryl-[protein] + ATP  (generic compartment 1)
   Genes: BRAF;RMIL or CDK1;CDC2 or CDK9;RCJMB04_9p8 or CHEK1;CHK1 or CSNK2A1 or CSK22_CHICK or DSTYK;RIPK5 or DYRK2;RCJMB04_23i19 or MASTL;GW;GWL or ILK;ILK1;ILK2 or CSNK1A1 or CSNK1E;DBT;RCJMB04_5k10 or CSNK1G1;RCJMB04_16d5 or CAMK2D;RCJMB04_10k21 or RPS6KA5;RCJMB04_14g1 or RPS6KA;RSK or LIMK1 or LIMK2;LIMK or MAPK6;RCJMB04_5i17 or MAPK9;JNK2 or MOS or MAP2K2;MEK2;MKK2;PRKMK2 or PRKDC;XRCC7 or RAF1;MIL or SGK1;SGK or SIK2;QIK;SNF1LK2 or STK10 or STK11 or STK40 or STK4;RCJMB04_17i1 or TAOK3;KFC;RCJMB04_21d18 or ULK3;RCJMB04_18b17

165. mnxr166103, EC 3.1.3.16
   O-phospho-L-seryl-[protein] + H2O <=> L-seryl-[protein] + phosphate  (generic compartment 1)
   Genes: NFI1;NIF or DUSP29;DUPD1 or DUSP4;MKP2 or EYA1 or PPP1CB or PPP2CA or SSU72;RCJMB04_16f24 or UBLCP1;RCJMB04_17j14

166. mnxr169304, EC 2.4.1.255
   3-O-(N-acetyl-beta-D-glucosaminyl)-L-seryl-[protein] + UDP <=> L-seryl-[protein] + UDP-N-acetyl-alpha-D-glucosamine  (generic compartment 1)
   Genes: EOGT;AER61

167. mnxr171076
   O-(ADP-D-ribosyl)-L-seryl-[protein] + H2O <=> L-seryl-[protein] + ADP-ribose  (generic compartment 1)
   Genes: ADPRS;ADPRHL2;ARH3;RCJMB04_30e5

168. mnxr194182
   O-phospho-L-seryl-[protein] + GDP <=> L-seryl-[protein] + GTP  (generic compartment 1)
   Genes: PCK1

169. mnxr169827, EC 3.2.1.143
   ADP-ribose + [(1''->2')-ADP-alpha-D-ribose]n-1 <=> [(1''->2')-ADP-alpha-D-ribose]n + H2O  (generic compartment 1)
   Genes: ADPRS;ADPRHL2;ARH3;RCJMB04_30e5

170. mnxr165776, EC 2.4.1.145
   N(4)-{beta-D-GlcNAc-(1->2)-alpha-D-Man-(1->3)-[beta-D-GlcNAc-(1->2)-alpha-D-Man-(1->6)]-beta-D-Man-(1->4)-beta-D-GlcNAc-(1->4)-beta-D-GlcNAc}-L-asparaginyl-[protein] + UDP-N-acetyl-alpha-D-glucosamine <=> N(4)-{beta-D-GlcNAc-(1->2)-[beta-D-GlcNAc-(1->4)]-alpha-D-Man-(1->3)-[beta-D-GlcNAc-(1->2)-alpha-D-Man-(1->6)]-beta-D-Man-(1->4)-beta-D-GlcNAcl-(1->4)-beta-D-GlcNAc}-L-asparaginyl-[protein] + UDP  (generic compartment 1)
   Genes: MGAT4A;RCJMB04_3o8

171. mnxr166059, EC 2.4.1.201
   N(4)-{beta-D-GlcNAc-(1->2)-[beta-D-GlcNAc-(1->4)]-alpha-D-Man-(1->3)-[beta-D-GlcNAc-(1->2)-[beta-D-GlcNAc-(1->6)]-alpha-D-Man-(1->6)]-beta-D-Man-(1->4)-beta-D-GlcNAcl-(1->4)-beta-D-GlcNAc}-L-asparaginyl-[protein] + UDP-N-acetyl-alpha-D-glucosamine <=> N(4)-{beta-D-GlcNAc-(1->2)-[beta-D-GlcNAc-(1->4)]-alpha-D-Man-(1->3)-[beta-D-GlcNAc-(1->2)-[beta-D-GlcNAc-(1->4)]-[beta-D-GlcNAc-(1->6)]-alpha-D-Man-(1->6)]-beta-D-Man-(1->4)-beta-D-GlcNAc-(1->4)-beta-D-GlcNAc}-L-asparaginyl-[protein] + UDP  (generic compartment 1)
   Genes: MGAT4C

172. mnxr166092, EC 2.4.1.212
   [hyaluronan](n) + UDP-N-acetyl-alpha-D-glucosamine <=> N-acetyl-beta-D-glucosaminyl-(1->4)-[hyaluronan](n) + UDP  (generic compartment 1)
   Genes: HAS2 or HAS3

173. mnxr165536, EC 2.4.1.212
   N-acetyl-beta-D-glucosaminyl-(1->4)-[hyaluronan](n) + UDP-alpha-D-glucuronate <=> [hyaluronan](n+1) + UDP  (generic compartment 1)
   Genes: HAS2 or HAS3

174. mnxr167352, EC 2.4.1.312
   3-O-(alpha-D-mannosyl)-L-threonyl-[protein] + UDP-N-acetyl-alpha-D-glucosamine <=> 3-O-(N-acetyl-beta-D-glucosaminyl-(1->4)-alpha-D-mannosyl)-L-threonyl-[protein] + UDP  (generic compartment 1)
   Genes: POMGNT2;AGO61;GTDC2

175. mnxr169305, EC 2.4.1.255
   L-threonyl-[protein] + UDP-N-acetyl-alpha-D-glucosamine <=> 3-O-(N-acetyl-beta-D-glucosaminyl)-L-threonyl-[protein] + UDP  (generic compartment 1)
   Genes: EOGT;AER61

176. mnxr171071
   L-tyrosyl-[protein] + NAD(+) <=> O-(ADP-D-ribosyl)-L-tyrosyl-[protein] + nicotinamide  (generic compartment 1)
   Genes: PARP1;ADPRT

177. mnxr191832, EC 1.17.3.2, 1.2.1.3, 1.2.1.36, 1.2.1.5
   NADH + all-trans-retinoate + 2 H(+) <=> retinal + NAD(+) + H2O  (generic compartment 1)
   Genes: ALDH1A2;RALDH2

178. mnxr165842, EC 2.1.2.10
   (R)-N(6)-dihydrolipoyl-L-lysyl-[protein] + (6R)-5,10-methylene-5,6,7,8-tetrahydrofolate + NH4(+) <=> (R)-N(6)-(S(8)-aminomethyldihydrolipoyl)-L-lysyl-[protein] + (6S)-5,6,7,8-tetrahydrofolate  (generic compartment 1)
   Genes: AMT

179. mnxr169594, EC 3.5.4.34
   adenosine(37) in tRNA(Ala) + H2O <=> inosine(37) in tRNA(Ala) + NH4(+)  (generic compartment 1)
   Genes: ADAT1;RCJMB04_31g18

180. mnxr194622
   L-glutaminyl-[protein] + serotonin <=> 5-serotonyl-L-glutamyl-[protein] + NH4(+)  (generic compartment 1)
   Genes: TGM2

181. mnxr194623
   L-glutaminyl-[protein] + dopamine <=> 5-dopaminyl-L-glutamyl-[protein] + NH4(+)  (generic compartment 1)
   Genes: TGM2

182. mnxr194624
   L-glutaminyl-[protein] + (R)-noradrenaline <=> 5-(R)-noradrenalinyl-L-glutamyl-[protein] + NH4(+)  (generic compartment 1)
   Genes: TGM2

183. mnxr194625
   L-glutaminyl-[protein] + histamine <=> 5-histaminyl-L-glutamyl-[protein] + NH4(+)  (generic compartment 1)
   Genes: TGM2

184. mnxr170874, EC 3.5.1.124
   N(6)-(1-hydroxy-2-oxoethyl)-L-lysyl-[protein] + H2O <=> L-lysyl-[protein] + glycolate  (generic compartment 1)
   Genes: PARK7

185. mnxr171100
   (5S)-5-hydroxy-L-lysyl-[protein] + CO2 + succinate <=> L-lysyl-[protein] + 2-oxoglutarate + O2  (generic compartment 1)
   Genes: JMJD6;PTDSR;RCJMB04_1m8

186. mnxr171190
   a 5'-methyltriphosphate-guanosine-ribonucleotide-snRNA + 2-oxoglutarate + O2 <=> a 5'-triphospho-guanosine-ribonucleotide-snRNA + CO2 + succinate + formaldehyde  (generic compartment 1)
   Genes: JMJD6;PTDSR;RCJMB04_1m8

187. mnxr171453, EC 1.14.11.65
   N(6),N(6)-dimethyl-L-lysyl(9)-[histone H3] + 2 2-oxoglutarate + 2 O2 <=> L-lysyl(9)-[histone H3] + 2 CO2 + 2 succinate + 2 formaldehyde  (generic compartment 1)
   Genes: KDM3A;JHDM2A;JMJD1A;RCJMB04_22o22

188. mnxr171475, EC 2.1.1.355
   N(6),N(6),N(6)-trimethyl-L-lysyl(9)-[histone H3] + 3 S-adenosyl-L-homocysteine <=> L-lysyl(9)-[histone H3] + 3 (S)-S-adenosyl-L-methionine  (generic compartment 1)
   Genes: SUV39H2;RCJMB04_5f7

189. mnxr167204, EC 2.5.1.108
   L-histidyl-[translation elongation factor 2] + (S)-S-adenosyl-L-methionine <=> 2-[(3S)-amino-3-carboxypropyl]-L-histidyl-[translation elongation factor 2] + S-methyl-5'-thioadenosine  (generic compartment 1)
   Genes: DPH1;RCJMB04_32d16 or DPH2;RCJMB04_10j16

190. mnxr169252
   a ribonucleotide in rRNA + (S)-S-adenosyl-L-methionine <=> a 2'-O-methylribonucleotide in rRNA + S-adenosyl-L-homocysteine  (generic compartment 1)
   Genes: FTSJ3;RCJMB04_10b6

191. mnxr169592, EC 2.1.1.268
   N(3)-methylcytidine(32) in tRNA(Thr) + S-adenosyl-L-homocysteine <=> cytidine(32) in tRNA(Thr) + (S)-S-adenosyl-L-methionine  (generic compartment 1)
   Genes: METTL2;RCJMB04_34l11

192. mnxr169930, EC 2.1.1.346
   adenosine in U6 snRNA + (S)-S-adenosyl-L-methionine <=> N(6)-methyladenosine in U6 snRNA + S-adenosyl-L-homocysteine  (generic compartment 1)
   Genes: METTL16;METT10D;RCJMB04_28o5

193. mnxr170536, EC 2.1.1.348
   adenosine in mRNA + (S)-S-adenosyl-L-methionine <=> N(6)-methyladenosine in mRNA + S-adenosyl-L-homocysteine  (generic compartment 1)
   Genes: METTL16;METT10D;RCJMB04_28o5

194. mnxr171471, EC 2.1.1.354
   N(6),N(6),N(6)-trimethyl-L-lysyl(4)-[histone H3] + 3 S-adenosyl-L-homocysteine <=> L-lysyl(4)-[histone H3] + 3 (S)-S-adenosyl-L-methionine  (generic compartment 1)
   Genes: SETD1B;RCJMB04_10j6 or SMYD2

195. mnxr171458, EC 1.14.11.67
   N(6),N(6),N(6)-trimethyl-L-lysyl(4)-[histone H3] + 3 2-oxoglutarate + 3 O2 <=> L-lysyl(4)-[histone H3] + 3 CO2 + 3 succinate + 3 formaldehyde  (generic compartment 1)
   Genes: KDM5B;JARID1B;RCJMB04_9d3

196. mnxr171583
   cytidine(32) in tRNA(Arg)(CCU) + (S)-S-adenosyl-L-methionine <=> N(3)-methylcytidine(32) in tRNA(Arg)(CCU) + S-adenosyl-L-homocysteine  (generic compartment 1)
   Genes: METTL2;RCJMB04_34l11

197. mnxr171660
   a cytidine in mRNA + (S)-S-adenosyl-L-methionine <=> a 5-methylcytidine in mRNA + S-adenosyl-L-homocysteine  (generic compartment 1)
   Genes: NSUN2;RCJMB04_4l11

198. mnxr171666
   cytidine(50) in tRNA + (S)-S-adenosyl-L-methionine <=> 5-methylcytidine(50) in tRNA + S-adenosyl-L-homocysteine  (generic compartment 1)
   Genes: NSUN2;RCJMB04_4l11

199. mnxr194621
   L-cysteinyl-[protein] + (S)-S-adenosyl-L-methionine <=> S-methyl-L-cysteinyl-[protein] + S-adenosyl-L-homocysteine  (generic compartment 1)
   Genes: DNMT3A

200. mnxr170873, EC 3.5.1.124
   L-arginyl-[protein] + glycolate <=> N(omega)-(1-hydroxy-2-oxoethyl)-L-arginyl-[protein] + H2O  (generic compartment 1)
   Genes: PARK7

201. mnxr170875, EC 3.5.1.124
   L-cysteinyl-[protein] + glycolate <=> S-(1-hydroxy-2-oxoethyl)-L-cysteinyl-[protein] + H2O  (generic compartment 1)
   Genes: PARK7

202. mnxr170888
   H(+) + glycolate + dGTP <=> N(2)-(1-hydroxy-2-oxoethyl)-dGTP + H2O  (generic compartment 1)
   Genes: PARK7

203. mnxr170889
   GTP + H(+) + glycolate <=> N(2)-(1-hydroxy-2-oxoethyl)-GTP + H2O  (generic compartment 1)
   Genes: PARK7

204. mnxr170892
   GDP + H(+) + glycolate <=> N(2)-(1-hydroxy-2-oxoethyl)-GDP + H2O  (generic compartment 1)
   Genes: PARK7

205. mnxr170899
   a guanosine in RNA + glycolate <=> an N(2)-(1-hydroxy-2-oxoethyl)-guanosine in RNA + H2O  (generic compartment 1)
   Genes: PARK7

206. mnxr170900
   a 2'-deoxyguanosine in DNA + glycolate <=> an N(2)-(1-hydroxy-2-oxoethyl)-2'-deoxyguanosine in DNA + H2O  (generic compartment 1)
   Genes: PARK7

207. mnxr170902
   GMP + H(+) + glycolate <=> N(2)-(1-hydroxy-2-oxoethyl)-GMP + H2O  (generic compartment 1)
   Genes: PARK7

208. mnxr169379, EC 3.5.1.124
   L-arginyl-[protein] + lactate <=> N(omega)-(1-hydroxy-2-oxopropyl)-L-arginyl-[protein] + H2O  (generic compartment 1)
   Genes: PARK7

209. mnxr169381, EC 3.5.1.124
   L-cysteinyl-[protein] + lactate <=> S-(1-hydroxy-2-oxopropyl)-L-cysteinyl-[protein] + H2O  (generic compartment 1)
   Genes: PARK7

210. mnxr170887
   H(+) + dGTP + lactate <=> N(2)-(1-hydroxy-2-oxopropyl)-dGTP + H2O  (generic compartment 1)
   Genes: PARK7

211. mnxr170890
   GTP + H(+) + lactate <=> N(2)-(1-hydroxy-2-oxopropyl)-GTP + H2O  (generic compartment 1)
   Genes: PARK7

212. mnxr170891
   GDP + H(+) + lactate <=> N(2)-(1-hydroxy-2-oxopropyl)-GDP + H2O  (generic compartment 1)
   Genes: PARK7

213. mnxr170893
   GMP + H(+) + lactate <=> N(2)-(1-hydroxy-2-oxopropyl)-GMP + H2O  (generic compartment 1)
   Genes: PARK7

214. mnxr170898
   a guanosine in RNA + lactate <=> an N(2)-(1-hydroxy-2-oxopropyl)-guanosine in RNA + H2O  (generic compartment 1)
   Genes: PARK7

215. mnxr170901
   a 2'-deoxyguanosine in DNA + lactate <=> an N(2)-(1-hydroxy-2-oxopropyl)-2'-deoxyguanosine in DNA + H2O  (generic compartment 1)
   Genes: PARK7

216. mnxr167841
   H(+) + tetradecanoate + glycerol <=> 1-tetradecanoyl-sn-glycerol + H2O  (generic compartment 1)
   Genes: ABHD12;RCJMB04_24m17

217. mnxr122920, EC 2.3.1.-, 2.3.1.199
   3-oxotetradecanoyl-CoA + CO2 + CoA <=> dodecanoyl-CoA + malonyl-CoA + H(+)  (generic compartment 1)
   Genes: ELOVL6;RCJMB04_16d24

218. mnxr167088
   1-dodecanoyl-sn-glycerol 3-phosphate + CoA <=> dodecanoyl-CoA + sn-glycerol 3-phosphate  (generic compartment 1)
   Genes: GPAT3;AGPAT9;RCJMB04_5j9

219. mnxr167347
   dodecanoyl-CoA + 1-hexadecanoyl-sn-glycero-3-phospho-(1D-myo-inositol) <=> CoA + 1-hexadecanoyl-2-dodecanoyl-sn-glycero-3-phospho-(1D-myo-inositol)  (generic compartment 1)
   Genes: LCLAT1;AGPAT8;LYCAT;RCJMB04_5b22

220. mnxr167355
   dodecanoyl-CoA + 1'-[1,2-diacyl-sn-glycero-3-phospho],3'-[1-acyl-sn-glycero-3-phospho]-glycerol <=> 1'-[1,2-diacyl-sn-glycero-3-phospho],3'-[1-acyl,2-dodecanoyl-sn-glycero-3-phospho]-glycerol + CoA  (generic compartment 1)
   Genes: LCLAT1;AGPAT8;LYCAT;RCJMB04_5b22

221. mnxr167356
   dodecanoyl-CoA + 1',3'-bis-[1-acyl-sn-glycero-3-phospho]-glycerol <=> 1'-[1-acyl-2-dodecanoyl-sn-glycero-3-phospho],3'-[1-acyl,2-hydroxy-sn-glycero-3-phospho]-glycerol + CoA  (generic compartment 1)
   Genes: LCLAT1;AGPAT8;LYCAT;RCJMB04_5b22

222. mnxr167286
   sn-glycerol 3-phosphate + (9Z,12Z)-octadecadienoyl-CoA <=> CoA + 1-(9Z,12Z)-octadecadienoyl-sn-glycero-3-phosphate  (generic compartment 1)
   Genes: GPAT3;AGPAT9;RCJMB04_5j9

223. mnxr167273
   (9Z)-octadecenoyl-CoA + 1-(9Z,12Z)-octadecadienoyl-sn-glycero-3-phosphate <=> 1-(9Z,12Z)-octadecadienoyl-2-(9Z)-octadecenoyl-sn-glycero-3-phosphate + CoA  (generic compartment 1)
   Genes: LCLAT1;AGPAT8;LYCAT;RCJMB04_5b22

224. mnxr189950, EC 2.7.8.5
   CMP + 1,2-diacyl-sn-glycero-3-phospho-(1'-sn-glycero-3'-phosphate) <=> a CDP-1,2-diacyl-sn-glycerol + sn-glycerol 3-phosphate  (generic compartment 1)
   Genes: PGS1;RCJMB04_35a14

225. mnxr114140, EC 2.3.1.199
   malonyl-CoA + a very-long-chain acyl-CoA <=> CO2 + a very-long-chain 3-oxoacyl-CoA + CoA  (generic compartment 1)
   Genes: ELOVL6;RCJMB04_16d24

226. mnxr122921, EC 2.3.1.-, 2.3.1.199
   tetradecanoyl-CoA + malonyl-CoA + H(+) <=> 3-oxohexadecanoyl-CoA + CO2 + CoA  (generic compartment 1)
   Genes: ELOVL6;RCJMB04_16d24

227. mnxr167680
   3-oxo-(11Z)-octadecenoyl-CoA + CO2 + CoA <=> malonyl-CoA + (9Z)-hexadecenoyl-CoA + H(+)  (generic compartment 1)
   Genes: ELOVL6;RCJMB04_16d24

228. mnxr167287
   (9Z)-hexadecenoyl-CoA + 1-hexadecanoyl-sn-glycero-3-phosphocholine <=> CoA + 1-hexadecanoyl-2-(9Z-hexadecenoyl)-sn-glycero-3-phosphocholine  (generic compartment 1)
   Genes: mboat2;oact2;RCJMB04_10b24

229. mnxr167306
   (9Z)-hexadecenoyl-CoA + 1-hexadecanoyl-sn-glycero-3-phosphoethanolamine <=> 1-hexadecanoyl-2-(9Z)-hexadecenoyl-sn-glycero-3-phosphoethanolamine + CoA  (generic compartment 1)
   Genes: mboat2;oact2;RCJMB04_10b24

230. mnxr191654, EC 2.3.1.51
   (9Z)-hexadecenoyl-CoA + 1-hexadecanoyl-sn-glycero-3-phosphate <=> 1-hexadecanoyl-2-[(9Z)-hexadec-9-enoyl]-sn-glycero-3-phosphate + CoA  (generic compartment 1)
   Genes: mboat2;oact2;RCJMB04_10b24

231. mnxr139799, EC 3.1.3.91
   N(7)-methylguanosine + phosphate <=> N(7)-methyl-GMP + H2O  (generic compartment 1)
   Genes: NT5C3A;NT5C3;PYN1;RCJMB04_27l2 or NT5C3B;NT5C3L;RCJMB04_11c18

232. mnxr146836, EC 1.8.3.2
   H2O2 + R'C(R)S-S(R)CR' <=> O2 + 2 R'C(R)SH  (generic compartment 1)
   Genes: QSOX1;QSCN6;QSOX;SOX

233. mnxr148109, EC 3.1.2.4
   3-hydroxy-2-methylpropanoyl-CoA + H2O <=> 3-hydroxy-2-methylpropanoate + H(+) + CoA  (generic compartment 1)
   Genes: HIBCH;RCJMB04_20j11

234. mnxr148292, EC 4.1.1.84
   CO2 + 5,6-dihydroxyindole <=> H(+) + D-dopachrome  (generic compartment 1)
   Genes: DDT;RCJMB04_2c16

235. mnxr148827, EC 2.4.99.4
   CMP + an N-acetyl-alpha-neuraminyl-(2->3)-beta-D-galactosyl-(1->3)-N-acetyl-alpha-D-galactosaminyl derivative <=> CMP-N-acetyl-beta-neuraminate + a beta-D-galactosyl-(1->3)-N-acetyl-alpha-D-galactosaminyl derivative  (generic compartment 1)
   Genes: ST3GAL1;SIAT4A

236. mnxr165446, EC 2.4.99.3
   CMP + a beta-D-galactosyl-(1->3)-[N-acetyl-alpha-neuraminyl-(2->6)]-N-acetyl-alpha-D-galactosaminyl derivative <=> CMP-N-acetyl-beta-neuraminate + a beta-D-galactosyl-(1->3)-N-acetyl-alpha-D-galactosaminyl derivative  (generic compartment 1)
   Genes: ST6GALNAC1;SIAT7A or ST6GALNAC2;SIAT7B

237. mnxr169803, EC 2.4.99.1
   CMP + an N-acetyl-alpha-neuraminyl-(2->6)-beta-D-galactosyl derivative <=> CMP-N-acetyl-beta-neuraminate + a beta-D-galactoside  (generic compartment 1)
   Genes: ST6GAL1;SIAT1 or ST6GAL2

238. mnxr121555, EC 2.4.1.122
   UDP + a beta-D-galactosyl-(1->3)-N-acetyl-alpha-D-galactosaminyl derivative <=> UDP-alpha-D-galactose + an N-acetyl-alpha-D-galactosaminyl derivative  (generic compartment 1)
   Genes: C1GALT1;RCJMB04_17i7

239. mnxr149861, EC 3.1.3.21, 3.1.3.25
   sn-glycerol 1-phosphate + H2O <=> glycerol + phosphate  (generic compartment 1)
   Genes: PGP;RCJMB04_1e2

240. mnxr167738
   hexadecanoate + H(+) + glycerol <=> 1-hexadecanoylglycerol + H2O  (generic compartment 1)
   Genes: ABHD12;RCJMB04_24m17

241. mnxr167739
   hexadecanoate + H(+) + glycerol <=> 2-hexadecanoylglycerol + H2O  (generic compartment 1)
   Genes: ABHD12;RCJMB04_24m17

242. mnxr167840
   (9Z,12Z)-octadecadienoate + H(+) + glycerol <=> 1-(9Z,12Z-octadecadienoyl)-sn-glycerol + H2O  (generic compartment 1)
   Genes: ABHD12;RCJMB04_24m17

243. mnxr168500
   1-dodecanoylglycerol + H2O <=> H(+) + dodecanoate + glycerol  (generic compartment 1)
   Genes: ABHD12;RCJMB04_24m17

244. mnxr168501
   decanoate + H(+) + glycerol <=> 1-decanoylglycerol + H2O  (generic compartment 1)
   Genes: ABHD12;RCJMB04_24m17

245. mnxr168569
   (5Z,8Z,11Z,14Z)-eicosatetraenoate + H(+) + glycerol <=> 1-(5Z,8Z,11Z,14Z-eicosatetraenoyl)-glycerol + H2O  (generic compartment 1)
   Genes: ABHD12;RCJMB04_24m17

246. mnxr168570
   (9Z,12Z)-octadecadienoate + H(+) + glycerol <=> 2-(9Z,12Z-octadecadienoyl)-glycerol + H2O  (generic compartment 1)
   Genes: ABHD12;RCJMB04_24m17

247. mnxr165395, EC 2.7.11.23
   [DNA-directed RNA polymerase] + ATP <=> phospho-[DNA-directed RNA polymerase] + ADP  (generic compartment 1)
   Genes: CDK1;CDC2 or CDK9;RCJMB04_9p8

248. mnxr165396, EC 6.1.1.1
   tRNA(Tyr) + ATP + L-tyrosine <=> diphosphate + AMP + L-Tyrosyl-tRNA(Tyr)  (generic compartment 1)
   Genes: YARS1;YARS;RCJMB04_21p3

249. mnxr165412, EC 2.7.10.1, 2.7.10.2, 2.7.12.1, 2.7.12.2
   L-tyrosyl-[protein] + ATP <=> O-phospho-L-tyrosyl-[protein] + ADP  (generic compartment 1)
   Genes: BTK or CSK or DSTYK;RIPK5 or DYRK2;RCJMB04_23i19 or EGFR or EPHA3;CEK4;ETK1 or EPHA4;CEK8 or EPHA5;CEK7 or EPHA7;CEK11 or EPHB1;CEK6 or EPHB2;CEK5 or EPHB3;CEK10 or EPHB5;CEK9 or PTK2;FAK;FAK1 or FGFR1;CEK1 or FGFR2;CEK3 or FGFR3;CEK2 or FYN or JAK2 or KIT or SYK;RCJMB04_19o18 or LCK or MAP2K2;MEK2;MKK2;PRKMK2 or MUSK or NTRK1;TRKA or NTRK2;TRKB or NTRK3;TRKC or PDGFRA or ROS1 or SRC or TYRO3;REK or FLT1;VEGFR1 or WEE2;WEE1B or YES1;YES or YRK

250. mnxr165423, EC 3.1.3.48
   L-tyrosyl-[protein] + phosphate <=> O-phospho-L-tyrosyl-[protein] + H2O  (generic compartment 1)
   Genes: DUSP29;DUPD1 or DUSP4;MKP2 or EYA1 or EYA3 or EYA4 or PGP;RCJMB04_1e2 or ACP1;RCJMB04_11a4 or PTPN11 or PTPN1;PTP1B or PTPRG or PTPRJ or PTPRS or PTPRU;RPTPPSI

251. mnxr165442, EC 6.1.1.5
   tRNA(Ile) + ATP + L-isoleucine <=> diphosphate + AMP + L-Isoleucyl-tRNA(Ile)  (generic compartment 1)
   Genes: IARS2;RCJMB04_12b19

252. mnxr165443, EC 3.2.1.107
   (5R)-5-O-(beta-D-galactosyl)-5-hydroxy-L-lysyl-[collagen] + D-glucose <=> (5R)-5-O-[alpha-D-glucosyl-(1->2)-beta-D-galactosyl]-5-hydroxy-L-lysyl-[collagen] + H2O  (generic compartment 1)
   Genes: PGGHG;ATHL1

253. mnxr165457, EC 2.7.7.19
   RNA(n) + ATP <=> RNA(n)-3'-adenine ribonucleotide + diphosphate  (generic compartment 1)
   Genes: TENT5C;FAM46C;RCJMB04_7b16

254. mnxr165464, EC 7.1.1.9
   4 [Fe(II)cytochrome c] + O2 <=> 4 [Fe(III)cytochrome c] + 2 H2O  (generic compartment 1)
   Genes: MT-CO1;COI;COXI;MTCO1 or MT-CO2;COII;COXII;MTCO2 or MT-CO3;COIII;COXIII;MTCO3

255. mnxr165525, EC 3.1.3.64
   a 1,2-diacyl-sn-glycero-3-phospho-(1D-myo-inositol-3-phosphate) + H2O <=> a 1,2-diacyl-sn-glycero-3-phospho-(1D-myo-inositol) + phosphate  (generic compartment 1)
   Genes: MTMR2;RCJMB04_23g22 or MTMR8;RCJMB04_3d12

256. mnxr166054, EC 2.7.1.67
   a 1,2-diacyl-sn-glycero-3-phospho-(1D-myo-inositol 4-phosphate) + ADP <=> a 1,2-diacyl-sn-glycero-3-phospho-(1D-myo-inositol) + ATP  (generic compartment 1)
   Genes: PI4K2B;RCJMB04_25j21

257. mnxr165552, EC 5.3.3.22
   (3R,3'S)-zeaxanthin <=> lutein  (generic compartment 1)
   Genes: RPE65

258. mnxr165563, EC 3.1.3.53
   L-seryl-[myosin light chain] + phosphate <=> O-phospho-L-seryl-[myosin light chain] + H2O  (generic compartment 1)
   Genes: PPP1CB

259. mnxr166183, EC 2.7.11.18
   L-seryl-[myosin light chain] + ATP <=> O-phospho-L-seryl-[myosin light chain] + ADP  (generic compartment 1)
   Genes: MYLK [Mylk]

260. mnxr165601, EC 6.3.4.14
   N(6)-biotinyl-L-lysyl-[protein] + ATP + hydrogencarbonate <=> N(6)-carboxybiotinyl-L-lysyl-[protein] + ADP + phosphate  (generic compartment 1)
   Genes: ACACA [ACAC]

261. mnxr165638, EC 3.1.1.96
   tRNA + a D-alpha-amino acid <=> a D-aminoacyl-tRNA + H2O  (generic compartment 1)
   Genes: DTD2

262. mnxr165696, EC 3.6.1.7
   an acyl phosphate + H2O <=> a carboxylate + phosphate  (generic compartment 1)
   Genes: ACYP1 or ACYP2

263. mnxr165743, EC 3.5.1.14
   an L-alpha-amino acid + a carboxylate <=> an N-acyl-L-amino acid + H2O  (generic compartment 1)
   Genes: PM20D1;RCJMB04_8d17

264. mnxr170230, EC 3.5.1.114
   an aromatic L-alpha-amino acid + a carboxylate <=> an N-acyl-L-amino acid + H2O  (generic compartment 1)
   Genes: PM20D1;RCJMB04_8d17

265. mnxr165753, EC 2.7.1.78
   phospho-5'-(DNA) + ADP <=> 5'-dephospho-(DNA) + ATP  (generic compartment 1)
   Genes: CLP1;RCJMB04_17f4

266. mnxr165903, EC 6.1.1.16
   tRNA(Cys) + ATP + L-cysteine <=> diphosphate + AMP + L-Cysteinyl-tRNA(Cys)  (generic compartment 1)
   Genes: CARS1;CARS;RCJMB04_3o5

267. mnxr165904
   L-alanyl-tRNA(Thr) + H2O <=> tRNA(Thr) + L-alanine  (generic compartment 1)
   Genes: DTD2

268. mnxr165929, EC 2.7.4.6
   ATP + a ribonucleoside 5'-diphosphate <=> ADP + a ribonucleoside 5'-triphosphate  (generic compartment 1)
   Genes: AK1 or CMPK;CMPK1;RCJMB04_11f2 or NDK_CHICK

269. mnxr166066, EC 2.7.1.74
   dCMP + a ribonucleoside 5'-diphosphate <=> 2'-deoxycytidine + a ribonucleoside 5'-triphosphate  (generic compartment 1)
   Genes: DCK2;DAK;RCJMB04_17b6 or DCK;RCJMB04_2e2

270. mnxr166137, EC 2.7.7.48, 2.7.7.6
   RNA(n) + a ribonucleoside 5'-triphosphate <=> RNA(n+1) + diphosphate  (generic compartment 1)
   Genes: POLR3A;RCJMB04_7b9

271. mnxr166314, EC 3.6.1.9
   diphosphate + a ribonucleoside 5'-phosphate <=> a ribonucleoside 5'-triphosphate + H2O  (generic compartment 1)
   Genes: ITPA

272. mnxr167205, EC 3.6.1.5
   a ribonucleoside 5'-triphosphate + 2 H2O <=> a ribonucleoside 5'-phosphate + 2 phosphate  (generic compartment 1)
   Genes: ENTPD8

273. mnxr167206, EC 3.6.1.6
   a ribonucleoside 5'-diphosphate + H2O <=> a ribonucleoside 5'-phosphate + phosphate  (generic compartment 1)
   Genes: ENTPD5

274. mnxr165959, EC 2.7.11.30
   L-seryl-[receptor-protein] + ATP <=> O-phospho-L-seryl-[receptor-protein] + ADP  (generic compartment 1)
   Genes: ATVR1 [ACVR1] or ACVR2A or ACVR2B or BMPR1B or TGFBR2

275. mnxr165998, EC 2.7.11.10
   L-seryl-[I-kappa-B protein] + ATP <=> O-phospho-L-seryl-[I-kappa-B protein] + ADP  (generic compartment 1)
   Genes: CHUK;IKKA;RCJMB04_19h23

276. mnxr166009, EC 3.1.2.22
   L-cysteinyl-[protein] + hexadecanoate <=> S-hexadecanoyl-L-cysteinyl-[protein] + H2O  (generic compartment 1)
   Genes: ABHD17B;RCJMB04_22d6 or ABHD17C;RCJMB04_14o5

277. mnxr166084, EC 6.1.1.19
   tRNA(Arg) + ATP + L-arginine <=> diphosphate + AMP + L-Arginyl-tRNA(Arg)  (generic compartment 1)
   Genes: RARS1;RARS;RCJMB04_3h11

278. mnxr166223, EC 4.4.1.17
   apo-[cytochrome c] + heme b <=> holo-[cytochrome c]  (generic compartment 1)
   Genes: HCCS;RCJMB04_37l21

279. mnxr166264, EC 4.1.3.3
   N-acetylneuraminate <=> pyruvate + N-acetyl-D-mannosamine  (generic compartment 1)
   Genes: NPL;RCJMB04_11j23

280. mnxr166281, EC 6.1.1.17
   tRNA(Glu) + ATP + L-glutamate <=> diphosphate + AMP + L-Glutamyl-tRNA(Glu)  (generic compartment 1)
   Genes: EARS2;RCJMB04_20f12

281. mnxr166672, EC 2.4.1.267
   alpha-D-Man-(1->2)-alpha-D-Man-(1->2)-alpha-D-Man-(1->3)-[alpha-D-Man-(1->2)-alpha-D-Man-(1->3)-[alpha-D-Man-(1->2)-alpha-D-Man-(1->6)]-alpha-D-Man-(1->6)]-beta-D-Man-(1->4)-beta-D-GlcNAc-(1->4)-alpha-D-GlcNAc-diphosphodolichol + dolichyl beta-D-glucosyl phosphate <=> alpha-D-Glc-(1->3)-alpha-D-Man-(1->2)-alpha-D-Man-(1->2)-alpha-D-Man-(1->3)-[alpha-D-Man-(1->2)-alpha-D-Man-(1->3)-[alpha-D-Man-(1->2)-alpha-D-Man-(1->6)]-alpha-D-Man-(1->6)]-beta-D-Man-(1->4)-beta-D-GlcNAc-(1->4)-alpha-D-GlcNAc-diphosphodolichol + dolichyl phosphate  (generic compartment 1)
   Genes: ALG6;RCJMB04_6f21

282. mnxr166838
   (9Z)-octadecenoyl-CoA + 1-hexadecanoyl-sn-glycero-3-phosphate <=> CoA + 1-hexadecanoyl-2-(9Z-octadecenoyl)-sn-glycero-3-phosphate  (generic compartment 1)
   Genes: GPAT3;AGPAT9;RCJMB04_5j9 or LCLAT1;AGPAT8;LYCAT;RCJMB04_5b22 or mboat2;oact2;RCJMB04_10b24

283. mnxr166866
   1-octadecanoyl-2-acyl-sn-glycero-3-phospho-1D-myo-inositol + CoA <=> octadecanoyl-CoA + a 2-acyl-sn-glycero-3-phospho-D-myo-inositol  (generic compartment 1)
   Genes: LCLAT1;AGPAT8;LYCAT;RCJMB04_5b22

284. mnxr167103
   octadecanoyl-CoA + 1-hexadecanoyl-sn-glycero-3-phospho-(1D-myo-inositol) <=> CoA + 1-hexadecanoyl-2-octadecanoyl-sn-glycero-3-phospho-(1D-myo-inositol)  (generic compartment 1)
   Genes: LCLAT1;AGPAT8;LYCAT;RCJMB04_5b22

285. mnxr167106
   octadecanoyl-CoA + 1-hexadecanoyl-sn-glycero-3-phospho-(1'-sn-glycerol) <=> CoA + 1-hexadecanoyl-2-octadecanoyl-sn-glycero-3-phospho-(1'-sn-glycerol)  (generic compartment 1)
   Genes: LCLAT1;AGPAT8;LYCAT;RCJMB04_5b22

286. mnxr167276
   octadecanoyl-CoA + 1-(9Z-octadecenoyl)-sn-glycero-3-phosphate <=> 1-(9Z-octadecenoyl)-2-octadecanoyl-sn-glycero-3-phosphate + CoA  (generic compartment 1)
   Genes: GPAT3;AGPAT9;RCJMB04_5j9 or LCLAT1;AGPAT8;LYCAT;RCJMB04_5b22

287. mnxr167359
   octadecanoyl-CoA + 1',3'-bis-[1-acyl-sn-glycero-3-phospho]-glycerol <=> 1'-[1-acyl-2-octadecanoyl-sn-glycero-3-phospho],3'-[1-acyl,2-hydroxy-sn-glycero-3-phospho]-glycerol + CoA  (generic compartment 1)
   Genes: LCLAT1;AGPAT8;LYCAT;RCJMB04_5b22